AGORA2 Haemophilus influenzae RdAW, a genome-scale metabolic model of Haemophilus influenzae RdAW: subsystems with one or two reactions
Reactions are grouped by the subsystem they have in other AGORA2 strains.

Beta-alanine metabolism
- L-aspartate + H+ => beta-alanine + CO2 in the cytoplasm. Aspartate 1-Decarboxylase (EC 4.1.1.11, 4.1.1.15), no gene assigned.

N-glycan degradation
- Dolichyl phosphate D-mannose, human liver homolog + 10 H2O <=> dolichyl phosphate(2-) + 10 H+ + 10 D-Mannose in the cytoplasm. Dolichyl-beta-D-mannosyl-phosphate dolichylphosphohydrolase, no gene assigned.

Drug metabolism
- 5-Fluorocytosine + H2O + H+ => 5-Fluorouracil + Ammonium in the cytoplasm. Cytosine Deaminase (5-Fluorocytosine), encoded by 656912.3.126.peg.
- 2 H+ [periplasm] + NADH [cytoplasm] + NADP+ [cytoplasm] => 2 H+ [cytoplasm] + NAD+ [cytoplasm] + NADPH [cytoplasm]. NAD(P) transhydrogenase, periplasmatic (EC 1.6.1.1), no gene assigned.

Nucleotide sugar metabolism
- dTTP + D-Glucose 1-phosphate + H+ => dTDP-glucose(2-) + Diphosphate in the cytoplasm. Glucose-1-Phosphate Thymidylyltransferase (EC 2.7.7.24), no gene assigned.
- dTDP-glucose(2-) => dTDP-4-dehydro-6-deoxy-alpha-D-glucose(2-) + H2O in the cytoplasm. DTDPglucose 4, 6-Dehydratase (EC 4.2.1.46), encoded by HICG_RS07880.

tRNA Charging
- L-Glutamyl-tRNA(Glu) + H+ + NADPH => L-Glutamate 1-semialdehyde + NADP+ + tRNA (Glu) in the cytoplasm. glutamyl-tRNA reductase (EC 1.2.1.70), no gene assigned.
- ATP + L-glutamate + tRNA (Glu) => AMP + L-Glutamyl-tRNA(Glu) + Diphosphate in the cytoplasm. Glutamyl-tRNA synthetase (EC 6.1.1.17), encoded by HICG_RS03555.

Miscellaneous
- CO2 + H2O <=> H+ + Bicarbonate in the cytoplasm. Carboxylic Acid Dissociation (EC 4.2.1.1), encoded by HICG_RS01035.

N-glycan metabolism
- dolichyl phosphate(2-) + GDP-alpha-D-mannose(2-) => Dolichyl phosphate D-mannose, human liver homolog + GDP in the cytoplasm. GDPmannose:Dolichyl-Phosphate O-Beta-D-Mannosyltransferase (EC 2.4.1.83), no gene assigned.

Oxidative phosphorylation
- H2O + Diphosphate => H+ + 2 phosphate in the cytoplasm. Inorganic Diphosphatase (EC 3.6.1.1), encoded by HICG_RS01350.

Others
- NADP+ + Protein dithiol <=> H+ + NADPH + Protein disulfide in the cytoplasm. NADPH protein-disulfide oxidoreductase, encoded by HICG_RS07820.
- H2O + Peptide-L-methionine + Oxidized thioredoxin <=> Peptide-L-methionine (R)-S-oxide + Reduced thioredoxin in the cytoplasm. Peptide-methionine thioredoxin-disulfide S-oxidoreductase, encoded by HICG_RS04215.

Selenoamino acid metabolism
- ATP + H2O + Selenide => AMP + phosphate + Selenophosphate in the cytoplasm. Selenophosphate Synthase (EC 2.7.9.3), encoded by HICG_RS03180.

Naphthalene degradation
- Naphthyl-2-methyl-succinic acid + Succinyl-CoA <=> Naphthyl-2-methyl-succinyl-CoA + Succinate in the cytoplasm. Acetyl-CoA:acetoacetyl-CoA transferase, alpha subunit (EC 2.8.3.8) (EC 2.8.3.-), encoded by HICG_RS08365 and HICG_RS08370.

Unassigned
- ATP + D-glycerate => 3-Phospho-D-glycerate + ADP + H+ in the cytoplasm. ATP:(R)-Glycerate 3-Phosphotransferase Ec:2.7.1.31, encoded by HICG_RS04740.